# Vitamin B6 metabolism - Prochlorococcus sp. MIT 0801
KEGG pathway prm00750
Organism: Prochlorococcus sp. MIT 0801 (Prokaryotes > Bacteria > Cyanobacteriota > Prochlorococcus)
Projected from a reference pathway through KEGG orthologs, so not all of it need apply to this organism.
Class: Metabolism > Metabolism of cofactors and vitamins

[Reactions]
  O-Phospho-4-hydroxy-L-threonine => 2-Amino-3-oxo-4-phosphonooxybutyrate. O-Phospho-4-hydroxy-L-threonine + NAD+ <=> 2-Amino-3-oxo-4-phosphonooxybutyrate + NADH + H+ (R05681, EC 1.1.1.262). Catalysed by 4-hydroxythreonine-4-phosphate dehydrogenase: EW15_0029.
  2-Amino-3-oxo-4-phosphonooxybutyrate => 3-Amino-2-oxopropyl phosphate. 2-Amino-3-oxo-4-phosphonooxybutyrate <=> 3-Amino-2-oxopropyl phosphate + CO2 (R07406, EC 1.1.1.262). Catalysed by 4-hydroxythreonine-4-phosphate dehydrogenase: EW15_0029.
  3-Amino-2-oxopropyl phosphate => Pyridoxine phosphate. 3-Amino-2-oxopropyl phosphate + 1-Deoxy-D-xylulose 5-phosphate <=> Pyridoxine phosphate + Orthophosphate + 2 H2O (R05838, EC 2.6.99.2). Catalysed by pyridoxine 5-phosphate synthase: EW15_1534.
  O-Phospho-4-hydroxy-L-threonine => 4-Hydroxy-L-threonine. O-Phospho-4-hydroxy-L-threonine + H2O <=> 4-Hydroxy-L-threonine + Orthophosphate (R05086, EC 4.2.3.1). Catalysed by threonine synthase: EW15_2287.
  Pyridoxine <=> Pyridoxal. Pyridoxine + NADP+ <=> Pyridoxal + NADPH + H+ (R01708, EC 1.1.1.65). Catalysed by pyridoxine 4-dehydrogenase: EW15_2108.
